Glycerolipid metabolism in an organism or community that the file does not name (part 7 of 13)
Subsystem of test (arendma/Crekapp), a genome-scale metabolic model of an organism or community that the file does not name. It holds 1638 reactions and 56 genes.

reaction | equation | compartment | EC | gene rule | PMID
triacylglycerol acylhydrolase (18:1(11Z)/18:1(11Z)/18:4(5Z,9Z,12Z,15Z)) (No1) | 2.7778e-07 prot_A0A2K3E4U8 + pmet_TAGAH18111Z18111Z1845Z9Z12Z15Z => 1,2-Diacyl-sn-glycerol (1,2-di-(11Z)-octadecenoyl, 18:1(11Z)/18:1(11Z)) + coniferonic acid (18:4(5Z,9Z,12Z,15Z)) | cytosol | - | A0A2K3E4U8 | -
1,2-diacyl-sn-glycerol acylhydrolase (18:1(11Z)/18:1(11Z)) (arm) | 1,2-Diacyl-sn-glycerol (1,2-di-(11Z)-octadecenoyl, 18:1(11Z)/18:1(11Z)) + H2O => pmet_DAGAH18111Z18111Z | cytosol | - | A0A2K3E4U8 or A0A2K3DV73 or A0A2K3CX99 or A0A2K3CXJ3 or A8J056 or A0A2K3DYG4 or A0A2K3DSP4 or A0A2K3DNL2 or A0A2K3DJA9 or A0A2K3D712 or A0A2K3D710 or A0A2K3D3D3 or A0A2K3CNS0 or A0A2K3CNU4 or A0A2K3DJ66 | -
1,2-diacyl-sn-glycerol acylhydrolase (18:1(11Z)/18:1(11Z)) (No1) | 2.7778e-07 prot_A0A2K3E4U8 + pmet_DAGAH18111Z18111Z => H+ + 1-monoacylglycerol (18:1(11Z)) + octadecenoate (18:1(11Z)) | cytosol | - | A0A2K3E4U8 | -
1-acylglycerol acylhydrolase (18:1(11Z)) | H2O + 1-monoacylglycerol (18:1(11Z)) => Glycerol + H+ + octadecenoate (18:1(11Z)) | cytosol | 3.1.1.23 | A8HQA9 or A8HMD4 | -
1,2-diacyl-sn-glycerol acylhydrolase (18:1(11Z)/18:1(11Z)) (No2) | 2.7778e-07 prot_A0A2K3DV73 + pmet_DAGAH18111Z18111Z => H+ + 1-monoacylglycerol (18:1(11Z)) + octadecenoate (18:1(11Z)) | cytosol | - | A0A2K3DV73 | -
1,2-diacyl-sn-glycerol acylhydrolase (18:1(11Z)/18:1(11Z)) (No3) | 2.7778e-07 prot_A0A2K3CX99 + pmet_DAGAH18111Z18111Z => H+ + 1-monoacylglycerol (18:1(11Z)) + octadecenoate (18:1(11Z)) | cytosol | - | A0A2K3CX99 | -
1,2-diacyl-sn-glycerol acylhydrolase (18:1(11Z)/18:1(11Z)) (No4) | 2.7778e-07 prot_A0A2K3CXJ3 + pmet_DAGAH18111Z18111Z => H+ + 1-monoacylglycerol (18:1(11Z)) + octadecenoate (18:1(11Z)) | cytosol | - | A0A2K3CXJ3 | -
1,2-diacyl-sn-glycerol acylhydrolase (18:1(11Z)/18:1(11Z)) (No5) | 2.7778e-07 prot_A8J056 + pmet_DAGAH18111Z18111Z => H+ + 1-monoacylglycerol (18:1(11Z)) + octadecenoate (18:1(11Z)) | cytosol | - | A8J056 | -
1,2-diacyl-sn-glycerol acylhydrolase (18:1(11Z)/18:1(11Z)) (No6) | 2.7778e-07 prot_A0A2K3DYG4 + pmet_DAGAH18111Z18111Z => H+ + 1-monoacylglycerol (18:1(11Z)) + octadecenoate (18:1(11Z)) | cytosol | - | A0A2K3DYG4 | -
1,2-diacyl-sn-glycerol acylhydrolase (18:1(11Z)/18:1(11Z)) (No7) | 2.7778e-07 prot_A0A2K3DSP4 + pmet_DAGAH18111Z18111Z => H+ + 1-monoacylglycerol (18:1(11Z)) + octadecenoate (18:1(11Z)) | cytosol | - | A0A2K3DSP4 | -
1,2-diacyl-sn-glycerol acylhydrolase (18:1(11Z)/18:1(11Z)) (No8) | 2.7778e-07 prot_A0A2K3DNL2 + pmet_DAGAH18111Z18111Z => H+ + 1-monoacylglycerol (18:1(11Z)) + octadecenoate (18:1(11Z)) | cytosol | - | A0A2K3DNL2 | -
1,2-diacyl-sn-glycerol acylhydrolase (18:1(11Z)/18:1(11Z)) (No9) | 2.7778e-07 prot_A0A2K3DJA9 + pmet_DAGAH18111Z18111Z => H+ + 1-monoacylglycerol (18:1(11Z)) + octadecenoate (18:1(11Z)) | cytosol | - | A0A2K3DJA9 | -
1,2-diacyl-sn-glycerol acylhydrolase (18:1(11Z)/18:1(11Z)) (No10) | 2.7778e-07 prot_A0A2K3D712 + pmet_DAGAH18111Z18111Z => H+ + 1-monoacylglycerol (18:1(11Z)) + octadecenoate (18:1(11Z)) | cytosol | - | A0A2K3D712 | -
1,2-diacyl-sn-glycerol acylhydrolase (18:1(11Z)/18:1(11Z)) (No11) | 2.7778e-07 prot_A0A2K3D710 + pmet_DAGAH18111Z18111Z => H+ + 1-monoacylglycerol (18:1(11Z)) + octadecenoate (18:1(11Z)) | cytosol | - | A0A2K3D710 | -
1,2-diacyl-sn-glycerol acylhydrolase (18:1(11Z)/18:1(11Z)) (No12) | 2.7778e-07 prot_A0A2K3D3D3 + pmet_DAGAH18111Z18111Z => H+ + 1-monoacylglycerol (18:1(11Z)) + octadecenoate (18:1(11Z)) | cytosol | - | A0A2K3D3D3 | -
1,2-diacyl-sn-glycerol acylhydrolase (18:1(11Z)/18:1(11Z)) (No13) | 2.7778e-07 prot_A0A2K3CNS0 + pmet_DAGAH18111Z18111Z => H+ + 1-monoacylglycerol (18:1(11Z)) + octadecenoate (18:1(11Z)) | cytosol | - | A0A2K3CNS0 | -
1,2-diacyl-sn-glycerol acylhydrolase (18:1(11Z)/18:1(11Z)) (No14) | 2.7778e-07 prot_A0A2K3CNU4 + pmet_DAGAH18111Z18111Z => H+ + 1-monoacylglycerol (18:1(11Z)) + octadecenoate (18:1(11Z)) | cytosol | - | A0A2K3CNU4 | -
1,2-diacyl-sn-glycerol acylhydrolase (18:1(11Z)/18:1(11Z)) (No15) | 2.7778e-07 prot_A0A2K3DJ66 + pmet_DAGAH18111Z18111Z => H+ + 1-monoacylglycerol (18:1(11Z)) + octadecenoate (18:1(11Z)) | cytosol | - | A0A2K3DJ66 | -
diacylglycerol kinase (18:1(11Z)/18:1(11Z)) (arm) | 1,2-Diacyl-sn-glycerol (1,2-di-(11Z)-octadecenoyl, 18:1(11Z)/18:1(11Z)) + ATP => pmet_DAGK181 | cytosol | - | A0A2K3DIF0 or A0A2K3DJB5 | -
diacylglycerol kinase (18:1(11Z)/18:1(11Z)) (No1) | 1.2077e-05 prot_A0A2K3DIF0 + pmet_DAGK181 => ADP + H+ + 1-(11Z)-octadecenoyl,2-(11Z)-octadecenoyl-sn-glycerol 3-phosphate | cytosol | - | A0A2K3DIF0 | -
phospholipid: diacylglycerol acyltransferase (18:1(11Z)) | 1,2-Diacyl-sn-glycerol (1-(11Z)-octadecenoyl,2-(9Z)-octadecenoyl, 18:1(11Z)/18:1(9Z)) + 1-(11Z)-octadecenoyl,2-(11Z)-octadecenoyl-sn-glycerol 3-phosphate => 1-octadec-11-enoyl-sn-glycerol 3-phosphate + Triacylglycerol (18:1(11Z)/18:1(9Z)/18:1(11Z)) | cytosol | 2.3.1.158 | H6V961 | -
triacylglycerol acylhydrolase (18:1(11Z)/18:1(9Z)/18:1(11Z)) (arm) | H2O + Triacylglycerol (18:1(11Z)/18:1(9Z)/18:1(11Z)) => pmet_TAGAH18111Z1819Z18111Z | cytosol | - | A0A2K3E4U8 or A0A2K3DV73 or A0A2K3CX99 or A0A2K3CXJ3 or A8J056 or A0A2K3DYG4 or A0A2K3DSP4 or A0A2K3DNL2 or A0A2K3DJA9 or A0A2K3D712 or A0A2K3D710 or A0A2K3D3D3 or A0A2K3CNS0 or A0A2K3CNU4 or A0A2K3DJ66 | -
triacylglycerol acylhydrolase (18:1(11Z)/18:1(9Z)/18:1(11Z)) (No1) | 2.7778e-07 prot_A0A2K3E4U8 + pmet_TAGAH18111Z1819Z18111Z => 1,2-Diacyl-sn-glycerol (1-(11Z)-octadecenoyl,2-(9Z)-octadecenoyl, 18:1(11Z)/18:1(9Z)) + H+ + octadecenoate (18:1(11Z)) | cytosol | - | A0A2K3E4U8 | -
phospholipid: diacylglycerol acyltransferase (18:1(11Z)) | 1,2-Diacyl-sn-glycerol (1-(11Z)-octadecenoyl,2-(9Z)-octadecenoyl, 18:1(11Z)/18:1(9Z)) + 1-hexadecanoyl,2-(11Z)-octadecenoyl-sn-glycerol 3-phosphate => 1-hexadecanoyl-sn-glycerol 3-phosphate + Triacylglycerol (18:1(11Z)/18:1(9Z)/18:1(11Z)) | cytosol | 2.3.1.158 | H6V961 | -
phospholipid: diacylglycerol acyltransferase (18:1(11Z)) | 1,2-Diacyl-sn-glycerol (1-(11Z)-octadecenoyl,2-(9Z)-octadecenoyl, 18:1(11Z)/18:1(9Z)) + 1-(9Z)-octadecenoyl,2-(11Z)-octadecenoyl-sn-glycerol 3-phosphate => 1-octadec-9-enoyl-sn-glycerol 3-phosphate + Triacylglycerol (18:1(11Z)/18:1(9Z)/18:1(11Z)) | cytosol | 2.3.1.158 | H6V961 | -
phospholipid: diacylglycerol acyltransferase (18:1(9Z)) | 1,2-Diacyl-sn-glycerol (1-(11Z)-octadecenoyl,2-(9Z)-octadecenoyl, 18:1(11Z)/18:1(9Z)) + 1-hexadecanoyl,2-(9Z)-octadecenoyl-sn-glycerol 3-phosphate => 1-hexadecanoyl-sn-glycerol 3-phosphate + Triacylglycerol (18:1(11Z)/18:1(9Z)/18:1(9Z)) | cytosol | 2.3.1.158 | H6V961 | -
triacylglycerol acylhydrolase (18:1(11Z)/18:1(9Z)/18:1(9Z)) (arm) | H2O + Triacylglycerol (18:1(11Z)/18:1(9Z)/18:1(9Z)) => pmet_TAGAH18111Z1819Z1819Z | cytosol | - | A0A2K3E4U8 or A0A2K3DV73 or A0A2K3CX99 or A0A2K3CXJ3 or A8J056 or A0A2K3DYG4 or A0A2K3DSP4 or A0A2K3DNL2 or A0A2K3DJA9 or A0A2K3D712 or A0A2K3D710 or A0A2K3D3D3 or A0A2K3CNS0 or A0A2K3CNU4 or A0A2K3DJ66 | -
triacylglycerol acylhydrolase (18:1(11Z)/18:1(9Z)/18:1(9Z)) (No1) | 2.7778e-07 prot_A0A2K3E4U8 + pmet_TAGAH18111Z1819Z1819Z => 1,2-Diacyl-sn-glycerol (1-(11Z)-octadecenoyl,2-(9Z)-octadecenoyl, 18:1(11Z)/18:1(9Z)) + H+ + octadecenoate (18:1(9Z)) | cytosol | - | A0A2K3E4U8 | -
phospholipid: diacylglycerol acyltransferase (18:1(9Z)) | 1,2-Diacyl-sn-glycerol (1-(11Z)-octadecenoyl,2-(9Z)-octadecenoyl, 18:1(11Z)/18:1(9Z)) + 1-octadecanoyl,2-(9Z)-octadecenoyl-sn-glycerol 3-phosphate => 1-octadecanoyl-sn-glycerol 3-phosphate + Triacylglycerol (18:1(11Z)/18:1(9Z)/18:1(9Z)) | cytosol | 2.3.1.158 | H6V961 | -
phospholipid: diacylglycerol acyltransferase (18:1(9Z)) | 1,2-Diacyl-sn-glycerol (1-(11Z)-octadecenoyl,2-(9Z)-octadecenoyl, 18:1(11Z)/18:1(9Z)) + 1-(11Z)-octadecenoyl,2-(9Z)-octadecenoyl-sn-glycerol 3-phosphate => 1-octadec-11-enoyl-sn-glycerol 3-phosphate + Triacylglycerol (18:1(11Z)/18:1(9Z)/18:1(9Z)) | cytosol | 2.3.1.158 | H6V961 | -
phospholipid: diacylglycerol acyltransferase (18:1(9Z)) | 1,2-Diacyl-sn-glycerol (1-(11Z)-octadecenoyl,2-(9Z)-octadecenoyl, 18:1(11Z)/18:1(9Z)) + 1,2-di-(9Z)-octadecenoyl-sn-glycerol 3-phosphate => 1-octadec-9-enoyl-sn-glycerol 3-phosphate + Triacylglycerol (18:1(11Z)/18:1(9Z)/18:1(9Z)) | cytosol | 2.3.1.158 | H6V961 | -
acyl-CoA: diacylglycerol acyltransferase (16:0) (arm) | 1,2-Diacyl-sn-glycerol (1-(11Z)-octadecenoyl,2-(9Z)-octadecenoyl, 18:1(11Z)/18:1(9Z)) + Palmitoyl-CoA (n-C16:0CoA) => pmet_ACOADAGAT18111Z1819Z160 | cytosol | - | A0A2K3E7S4 or R9YW17 or A8IXB2 or A8J110 or A8INZ7 or A0A2K3E0F5 | -
acyl-CoA: diacylglycerol acyltransferase (16:0) (No1) | 0.00030193 prot_A0A2K3E7S4 + pmet_ACOADAGAT18111Z1819Z160 => Coenzyme A + Triacylglycerol (18:1(11Z)/18:1(9Z)/16:0) | cytosol | - | A0A2K3E7S4 | -
acyl-CoA: diacylglycerol acyltransferase (16:0) (No2) | 7.1408e-08 prot_R9YW17 + pmet_ACOADAGAT18111Z1819Z160 => Coenzyme A + Triacylglycerol (18:1(11Z)/18:1(9Z)/16:0) | cytosol | - | R9YW17 | -
acyl-CoA: diacylglycerol acyltransferase (16:0) (No3) | 7.1408e-08 prot_A8IXB2 + pmet_ACOADAGAT18111Z1819Z160 => Coenzyme A + Triacylglycerol (18:1(11Z)/18:1(9Z)/16:0) | cytosol | - | A8IXB2 | -
acyl-CoA: diacylglycerol acyltransferase (16:0) (No4) | 7.1408e-08 prot_A8J110 + pmet_ACOADAGAT18111Z1819Z160 => Coenzyme A + Triacylglycerol (18:1(11Z)/18:1(9Z)/16:0) | cytosol | - | A8J110 | -
acyl-CoA: diacylglycerol acyltransferase (16:0) (No5) | 7.1408e-08 prot_A8INZ7 + pmet_ACOADAGAT18111Z1819Z160 => Coenzyme A + Triacylglycerol (18:1(11Z)/18:1(9Z)/16:0) | cytosol | - | A8INZ7 | -
acyl-CoA: diacylglycerol acyltransferase (16:0) (No6) | 7.1408e-08 prot_A0A2K3E0F5 + pmet_ACOADAGAT18111Z1819Z160 => Coenzyme A + Triacylglycerol (18:1(11Z)/18:1(9Z)/16:0) | cytosol | - | A0A2K3E0F5 | -
acyl-CoA: diacylglycerol acyltransferase (18:0) (arm) | 1,2-Diacyl-sn-glycerol (1-(11Z)-octadecenoyl,2-(9Z)-octadecenoyl, 18:1(11Z)/18:1(9Z)) + octadecanoyl-coa => pmet_ACOADAGAT18111Z1819Z180 | cytosol | - | A0A2K3E7S4 or R9YW17 or A8IXB2 or A8J110 or A8INZ7 or A0A2K3E0F5 | -
acyl-CoA: diacylglycerol acyltransferase (18:0) (No1) | 0.00030193 prot_A0A2K3E7S4 + pmet_ACOADAGAT18111Z1819Z180 => Coenzyme A + Triacylglycerol (18:1(11Z)/18:1(9Z)/18:0) | cytosol | - | A0A2K3E7S4 | -
triacylglycerol acylhydrolase (18:1(11Z)/18:1(9Z)/18:0) (arm) | H2O + Triacylglycerol (18:1(11Z)/18:1(9Z)/18:0) => pmet_TAGAH18111Z1819Z180 | cytosol | - | A0A2K3E4U8 or A0A2K3DV73 or A0A2K3CX99 or A0A2K3CXJ3 or A8J056 or A0A2K3DYG4 or A0A2K3DSP4 or A0A2K3DNL2 or A0A2K3DJA9 or A0A2K3D712 or A0A2K3D710 or A0A2K3D3D3 or A0A2K3CNS0 or A0A2K3CNU4 or A0A2K3DJ66 | -
triacylglycerol acylhydrolase (18:1(11Z)/18:1(9Z)/18:0) (No1) | 2.7778e-07 prot_A0A2K3E4U8 + pmet_TAGAH18111Z1819Z180 => 1,2-Diacyl-sn-glycerol (1-(11Z)-octadecenoyl,2-(9Z)-octadecenoyl, 18:1(11Z)/18:1(9Z)) + H+ + octadecanoate (n-C18:0) | cytosol | - | A0A2K3E4U8 | -
acyl-CoA: diacylglycerol acyltransferase (18:1(11Z)) (arm) | 1,2-Diacyl-sn-glycerol (1-(11Z)-octadecenoyl,2-(9Z)-octadecenoyl, 18:1(11Z)/18:1(9Z)) + (11Z)-octadecenoyl-coa => pmet_ACOADAGAT18111Z1819Z18111Z | cytosol | - | A0A2K3E7S4 or R9YW17 or A8IXB2 or A8J110 or A8INZ7 or A0A2K3E0F5 | -
acyl-CoA: diacylglycerol acyltransferase (18:1(11Z)) (No1) | 0.00030193 prot_A0A2K3E7S4 + pmet_ACOADAGAT18111Z1819Z18111Z => Coenzyme A + Triacylglycerol (18:1(11Z)/18:1(9Z)/18:1(11Z)) | cytosol | - | A0A2K3E7S4 | -
acyl-CoA: diacylglycerol acyltransferase (18:1(11Z)) (No2) | 7.1408e-08 prot_R9YW17 + pmet_ACOADAGAT18111Z1819Z18111Z => Coenzyme A + Triacylglycerol (18:1(11Z)/18:1(9Z)/18:1(11Z)) | cytosol | - | R9YW17 | -
acyl-CoA: diacylglycerol acyltransferase (18:1(11Z)) (No3) | 7.1408e-08 prot_A8IXB2 + pmet_ACOADAGAT18111Z1819Z18111Z => Coenzyme A + Triacylglycerol (18:1(11Z)/18:1(9Z)/18:1(11Z)) | cytosol | - | A8IXB2 | -
acyl-CoA: diacylglycerol acyltransferase (18:1(11Z)) (No4) | 7.1408e-08 prot_A8J110 + pmet_ACOADAGAT18111Z1819Z18111Z => Coenzyme A + Triacylglycerol (18:1(11Z)/18:1(9Z)/18:1(11Z)) | cytosol | - | A8J110 | -
acyl-CoA: diacylglycerol acyltransferase (18:1(11Z)) (No5) | 7.1408e-08 prot_A8INZ7 + pmet_ACOADAGAT18111Z1819Z18111Z => Coenzyme A + Triacylglycerol (18:1(11Z)/18:1(9Z)/18:1(11Z)) | cytosol | - | A8INZ7 | -
acyl-CoA: diacylglycerol acyltransferase (18:1(11Z)) (No6) | 7.1408e-08 prot_A0A2K3E0F5 + pmet_ACOADAGAT18111Z1819Z18111Z => Coenzyme A + Triacylglycerol (18:1(11Z)/18:1(9Z)/18:1(11Z)) | cytosol | - | A0A2K3E0F5 | -
acyl-CoA: diacylglycerol acyltransferase (18:1(9Z)) (arm) | 1,2-Diacyl-sn-glycerol (1-(11Z)-octadecenoyl,2-(9Z)-octadecenoyl, 18:1(11Z)/18:1(9Z)) + (9Z)-octadecenoyl-coa => pmet_ACOADAGAT18111Z1819Z1819Z | cytosol | - | A0A2K3E7S4 or R9YW17 or A8IXB2 or A8J110 or A8INZ7 or A0A2K3E0F5 | -
acyl-CoA: diacylglycerol acyltransferase (18:1(9Z)) (No1) | 0.00030193 prot_A0A2K3E7S4 + pmet_ACOADAGAT18111Z1819Z1819Z => Coenzyme A + Triacylglycerol (18:1(11Z)/18:1(9Z)/18:1(9Z)) | cytosol | - | A0A2K3E7S4 | -
acyl-CoA: diacylglycerol acyltransferase (18:1(9Z)) (No2) | 7.1408e-08 prot_R9YW17 + pmet_ACOADAGAT18111Z1819Z1819Z => Coenzyme A + Triacylglycerol (18:1(11Z)/18:1(9Z)/18:1(9Z)) | cytosol | - | R9YW17 | -
acyl-CoA: diacylglycerol acyltransferase (18:1(9Z)) (No3) | 7.1408e-08 prot_A8IXB2 + pmet_ACOADAGAT18111Z1819Z1819Z => Coenzyme A + Triacylglycerol (18:1(11Z)/18:1(9Z)/18:1(9Z)) | cytosol | - | A8IXB2 | -
acyl-CoA: diacylglycerol acyltransferase (18:1(9Z)) (No4) | 7.1408e-08 prot_A8J110 + pmet_ACOADAGAT18111Z1819Z1819Z => Coenzyme A + Triacylglycerol (18:1(11Z)/18:1(9Z)/18:1(9Z)) | cytosol | - | A8J110 | -
acyl-CoA: diacylglycerol acyltransferase (18:1(9Z)) (No5) | 7.1408e-08 prot_A8INZ7 + pmet_ACOADAGAT18111Z1819Z1819Z => Coenzyme A + Triacylglycerol (18:1(11Z)/18:1(9Z)/18:1(9Z)) | cytosol | - | A8INZ7 | -
acyl-CoA: diacylglycerol acyltransferase (18:1(9Z)) (No6) | 7.1408e-08 prot_A0A2K3E0F5 + pmet_ACOADAGAT18111Z1819Z1819Z => Coenzyme A + Triacylglycerol (18:1(11Z)/18:1(9Z)/18:1(9Z)) | cytosol | - | A0A2K3E0F5 | -
acyl-CoA: diacylglycerol acyltransferase (18:3(5Z,9Z,12Z)) (arm) | 1,2-Diacyl-sn-glycerol (1-(11Z)-octadecenoyl,2-(9Z)-octadecenoyl, 18:1(11Z)/18:1(9Z)) + pinolenyl-coa => pmet_ACOADAGAT18111Z1819Z1835Z9Z12Z | cytosol | - | A0A2K3E7S4 or R9YW17 or A8IXB2 or A8J110 or A8INZ7 or A0A2K3E0F5 | -
acyl-CoA: diacylglycerol acyltransferase (18:3(5Z,9Z,12Z)) (No1) | 0.00030193 prot_A0A2K3E7S4 + pmet_ACOADAGAT18111Z1819Z1835Z9Z12Z => Coenzyme A + Triacylglycerol (18:1(11Z)/18:1(9Z)/18:3(5Z,9Z,12Z)) | cytosol | - | A0A2K3E7S4 | -
triacylglycerol acylhydrolase (18:1(11Z)/18:1(9Z)/18:3(5Z,9Z,12Z)) (arm) | H2O + Triacylglycerol (18:1(11Z)/18:1(9Z)/18:3(5Z,9Z,12Z)) => pmet_TAGAH18111Z1819Z1835Z9Z12Z | cytosol | - | A0A2K3E4U8 or A0A2K3DV73 or A0A2K3CX99 or A0A2K3CXJ3 or A8J056 or A0A2K3DYG4 or A0A2K3DSP4 or A0A2K3DNL2 or A0A2K3DJA9 or A0A2K3D712 or A0A2K3D710 or A0A2K3D3D3 or A0A2K3CNS0 or A0A2K3CNU4 or A0A2K3DJ66 | -
triacylglycerol acylhydrolase (18:1(11Z)/18:1(9Z)/18:3(5Z,9Z,12Z)) (No1) | 2.7778e-07 prot_A0A2K3E4U8 + pmet_TAGAH18111Z1819Z1835Z9Z12Z => 1,2-Diacyl-sn-glycerol (1-(11Z)-octadecenoyl,2-(9Z)-octadecenoyl, 18:1(11Z)/18:1(9Z)) + H+ + pinolenic acid (18:3(5Z,9Z,12Z)) | cytosol | - | A0A2K3E4U8 | -
acyl-CoA: diacylglycerol acyltransferase (18:4(5Z,9Z,12Z,15Z)) (arm) | 1,2-Diacyl-sn-glycerol (1-(11Z)-octadecenoyl,2-(9Z)-octadecenoyl, 18:1(11Z)/18:1(9Z)) + coniferonyl-coa => pmet_ACOADAGAT18111Z1819Z1845Z9Z12Z15Z | cytosol | - | A0A2K3E7S4 or R9YW17 or A8IXB2 or A8J110 or A8INZ7 or A0A2K3E0F5 | -
acyl-CoA: diacylglycerol acyltransferase (18:4(5Z,9Z,12Z,15Z)) (No1) | 0.00030193 prot_A0A2K3E7S4 + pmet_ACOADAGAT18111Z1819Z1845Z9Z12Z15Z => Coenzyme A + Triacylglycerol (18:1(11Z)/18:1(9Z)/18:4(5Z,9Z,12Z,15Z)) | cytosol | - | A0A2K3E7S4 | -
triacylglycerol acylhydrolase (18:1(11Z)/18:1(9Z)/18:4(5Z,9Z,12Z,15Z)) (arm) | H2O + Triacylglycerol (18:1(11Z)/18:1(9Z)/18:4(5Z,9Z,12Z,15Z)) => pmet_TAGAH18111Z1819Z1845Z9Z12Z15Z | cytosol | - | A0A2K3E4U8 or A0A2K3DV73 or A0A2K3CX99 or A0A2K3CXJ3 or A8J056 or A0A2K3DYG4 or A0A2K3DSP4 or A0A2K3DNL2 or A0A2K3DJA9 or A0A2K3D712 or A0A2K3D710 or A0A2K3D3D3 or A0A2K3CNS0 or A0A2K3CNU4 or A0A2K3DJ66 | -
triacylglycerol acylhydrolase (18:1(11Z)/18:1(9Z)/18:4(5Z,9Z,12Z,15Z)) (No1) | 2.7778e-07 prot_A0A2K3E4U8 + pmet_TAGAH18111Z1819Z1845Z9Z12Z15Z => 1,2-Diacyl-sn-glycerol (1-(11Z)-octadecenoyl,2-(9Z)-octadecenoyl, 18:1(11Z)/18:1(9Z)) + coniferonic acid (18:4(5Z,9Z,12Z,15Z)) | cytosol | - | A0A2K3E4U8 | -
1,2-diacyl-sn-glycerol acylhydrolase (18:1(11Z)/18:1(9Z)) (arm) | 1,2-Diacyl-sn-glycerol (1-(11Z)-octadecenoyl,2-(9Z)-octadecenoyl, 18:1(11Z)/18:1(9Z)) + H2O => pmet_DAGAH18111Z1819Z | cytosol | - | A0A2K3E4U8 or A0A2K3DV73 or A0A2K3CX99 or A0A2K3CXJ3 or A8J056 or A0A2K3DYG4 or A0A2K3DSP4 or A0A2K3DNL2 or A0A2K3DJA9 or A0A2K3D712 or A0A2K3D710 or A0A2K3D3D3 or A0A2K3CNS0 or A0A2K3CNU4 or A0A2K3DJ66 | -
1,2-diacyl-sn-glycerol acylhydrolase (18:1(11Z)/18:1(9Z)) (No1) | 2.7778e-07 prot_A0A2K3E4U8 + pmet_DAGAH18111Z1819Z => H+ + 1-monoacylglycerol (18:1(11Z)) + octadecenoate (18:1(9Z)) | cytosol | - | A0A2K3E4U8 | -
long-chain acyl-CoA synthetase (18:1(9Z)) (No1) | ATP + Coenzyme A + octadecenoate (18:1(9Z)) + 0.0095785 prot_A8JH58 => AMP + (9Z)-octadecenoyl-coa + Diphosphate | cytosol | - | - | -
acyl-CoA: diacylglycerol acyltransferase (18:1(9Z)) (arm) | 1,2-Diacyl-sn-glycerol (1-hexadecanoyl,2-(9Z)-octadecenoyl, 16:0/18:1(9Z)) + (9Z)-octadecenoyl-coa => pmet_ACOADAGAT1601819Z1819Z | cytosol | - | A0A2K3E7S4 or R9YW17 or A8IXB2 or A8J110 or A8INZ7 or A0A2K3E0F5 | -
acyl-CoA: diacylglycerol acyltransferase (18:1(9Z)) (No1) | 0.00030193 prot_A0A2K3E7S4 + pmet_ACOADAGAT1601819Z1819Z => Coenzyme A + Triacylglycerol (16:0/18:1(9Z)/18:1(9Z)) | cytosol | - | A0A2K3E7S4 | -
acyl-CoA: diacylglycerol acyltransferase (18:1(9Z)) (No2) | 7.1408e-08 prot_R9YW17 + pmet_ACOADAGAT1601819Z1819Z => Coenzyme A + Triacylglycerol (16:0/18:1(9Z)/18:1(9Z)) | cytosol | - | R9YW17 | -
acyl-CoA: diacylglycerol acyltransferase (18:1(9Z)) (No3) | 7.1408e-08 prot_A8IXB2 + pmet_ACOADAGAT1601819Z1819Z => Coenzyme A + Triacylglycerol (16:0/18:1(9Z)/18:1(9Z)) | cytosol | - | A8IXB2 | -
acyl-CoA: diacylglycerol acyltransferase (18:1(9Z)) (No4) | 7.1408e-08 prot_A8J110 + pmet_ACOADAGAT1601819Z1819Z => Coenzyme A + Triacylglycerol (16:0/18:1(9Z)/18:1(9Z)) | cytosol | - | A8J110 | -
acyl-CoA: diacylglycerol acyltransferase (18:1(9Z)) (No5) | 7.1408e-08 prot_A8INZ7 + pmet_ACOADAGAT1601819Z1819Z => Coenzyme A + Triacylglycerol (16:0/18:1(9Z)/18:1(9Z)) | cytosol | - | A8INZ7 | -
acyl-CoA: diacylglycerol acyltransferase (18:1(9Z)) (No6) | 7.1408e-08 prot_A0A2K3E0F5 + pmet_ACOADAGAT1601819Z1819Z => Coenzyme A + Triacylglycerol (16:0/18:1(9Z)/18:1(9Z)) | cytosol | - | A0A2K3E0F5 | -
acyl-CoA: diacylglycerol acyltransferase (18:1(9Z)) (arm) | 1,2-Diacyl-sn-glycerol (1-(9Z)-octadecenoyl,2-(11Z)-octadecenoyl, 18:1(9Z)/18:1(11Z)) + (9Z)-octadecenoyl-coa => pmet_ACOADAGAT1819Z18111Z1819Z | cytosol | - | A0A2K3E7S4 or R9YW17 or A8IXB2 or A8J110 or A8INZ7 or A0A2K3E0F5 | -
acyl-CoA: diacylglycerol acyltransferase (18:1(9Z)) (No1) | 0.00030193 prot_A0A2K3E7S4 + pmet_ACOADAGAT1819Z18111Z1819Z => Coenzyme A + Triacylglycerol (18:1(9Z)/18:1(11Z)/18:1(9Z)) | cytosol | - | A0A2K3E7S4 | -
triacylglycerol acylhydrolase (18:1(9Z)/18:1(11Z)/18:1(9Z)) (arm) | H2O + Triacylglycerol (18:1(9Z)/18:1(11Z)/18:1(9Z)) => pmet_TAGAH1819Z18111Z1819Z | cytosol | - | A0A2K3E4U8 or A0A2K3DV73 or A0A2K3CX99 or A0A2K3CXJ3 or A8J056 or A0A2K3DYG4 or A0A2K3DSP4 or A0A2K3DNL2 or A0A2K3DJA9 or A0A2K3D712 or A0A2K3D710 or A0A2K3D3D3 or A0A2K3CNS0 or A0A2K3CNU4 or A0A2K3DJ66 | -
triacylglycerol acylhydrolase (18:1(9Z)/18:1(11Z)/18:1(9Z)) (No1) | 2.7778e-07 prot_A0A2K3E4U8 + pmet_TAGAH1819Z18111Z1819Z => 1,2-Diacyl-sn-glycerol (1-(9Z)-octadecenoyl,2-(11Z)-octadecenoyl, 18:1(9Z)/18:1(11Z)) + H+ + octadecenoate (18:1(9Z)) | cytosol | - | A0A2K3E4U8 | -
phospholipid: diacylglycerol acyltransferase (18:1(11Z)) | 1,2-Diacyl-sn-glycerol (1-(9Z)-octadecenoyl,2-(11Z)-octadecenoyl, 18:1(9Z)/18:1(11Z)) + 1-hexadecanoyl,2-(11Z)-octadecenoyl-sn-glycerol 3-phosphate => 1-hexadecanoyl-sn-glycerol 3-phosphate + Triacylglycerol (18:1(9Z)/18:1(11Z)/18:1(11Z)) | cytosol | 2.3.1.158 | H6V961 | -
triacylglycerol acylhydrolase (18:1(9Z)/18:1(11Z)/18:1(11Z)) (arm) | H2O + Triacylglycerol (18:1(9Z)/18:1(11Z)/18:1(11Z)) => pmet_TAGAH1819Z18111Z18111Z | cytosol | - | A0A2K3E4U8 or A0A2K3DV73 or A0A2K3CX99 or A0A2K3CXJ3 or A8J056 or A0A2K3DYG4 or A0A2K3DSP4 or A0A2K3DNL2 or A0A2K3DJA9 or A0A2K3D712 or A0A2K3D710 or A0A2K3D3D3 or A0A2K3CNS0 or A0A2K3CNU4 or A0A2K3DJ66 | -
triacylglycerol acylhydrolase (18:1(9Z)/18:1(11Z)/18:1(11Z)) (No1) | 2.7778e-07 prot_A0A2K3E4U8 + pmet_TAGAH1819Z18111Z18111Z => 1,2-Diacyl-sn-glycerol (1-(9Z)-octadecenoyl,2-(11Z)-octadecenoyl, 18:1(9Z)/18:1(11Z)) + H+ + octadecenoate (18:1(11Z)) | cytosol | - | A0A2K3E4U8 | -
phospholipid: diacylglycerol acyltransferase (18:1(11Z)) | 1,2-Diacyl-sn-glycerol (1-(9Z)-octadecenoyl,2-(11Z)-octadecenoyl, 18:1(9Z)/18:1(11Z)) + 1-(11Z)-octadecenoyl,2-(11Z)-octadecenoyl-sn-glycerol 3-phosphate => 1-octadec-11-enoyl-sn-glycerol 3-phosphate + Triacylglycerol (18:1(9Z)/18:1(11Z)/18:1(11Z)) | cytosol | 2.3.1.158 | H6V961 | -
phospholipid: diacylglycerol acyltransferase (18:1(11Z)) | 1,2-Diacyl-sn-glycerol (1-(9Z)-octadecenoyl,2-(11Z)-octadecenoyl, 18:1(9Z)/18:1(11Z)) + 1-(9Z)-octadecenoyl,2-(11Z)-octadecenoyl-sn-glycerol 3-phosphate => 1-octadec-9-enoyl-sn-glycerol 3-phosphate + Triacylglycerol (18:1(9Z)/18:1(11Z)/18:1(11Z)) | cytosol | 2.3.1.158 | H6V961 | -
phospholipid: diacylglycerol acyltransferase (18:1(9Z)) | 1,2-Diacyl-sn-glycerol (1-(9Z)-octadecenoyl,2-(11Z)-octadecenoyl, 18:1(9Z)/18:1(11Z)) + 1-hexadecanoyl,2-(9Z)-octadecenoyl-sn-glycerol 3-phosphate => 1-hexadecanoyl-sn-glycerol 3-phosphate + Triacylglycerol (18:1(9Z)/18:1(11Z)/18:1(9Z)) | cytosol | 2.3.1.158 | H6V961 | -
phospholipid: diacylglycerol acyltransferase (18:1(9Z)) | 1,2-Diacyl-sn-glycerol (1-(9Z)-octadecenoyl,2-(11Z)-octadecenoyl, 18:1(9Z)/18:1(11Z)) + 1-octadecanoyl,2-(9Z)-octadecenoyl-sn-glycerol 3-phosphate => 1-octadecanoyl-sn-glycerol 3-phosphate + Triacylglycerol (18:1(9Z)/18:1(11Z)/18:1(9Z)) | cytosol | 2.3.1.158 | H6V961 | -
phospholipid: diacylglycerol acyltransferase (18:1(9Z)) | 1,2-Diacyl-sn-glycerol (1-(9Z)-octadecenoyl,2-(11Z)-octadecenoyl, 18:1(9Z)/18:1(11Z)) + 1-(11Z)-octadecenoyl,2-(9Z)-octadecenoyl-sn-glycerol 3-phosphate => 1-octadec-11-enoyl-sn-glycerol 3-phosphate + Triacylglycerol (18:1(9Z)/18:1(11Z)/18:1(9Z)) | cytosol | 2.3.1.158 | H6V961 | -
phospholipid: diacylglycerol acyltransferase (18:1(9Z)) | 1,2-Diacyl-sn-glycerol (1-(9Z)-octadecenoyl,2-(11Z)-octadecenoyl, 18:1(9Z)/18:1(11Z)) + 1,2-di-(9Z)-octadecenoyl-sn-glycerol 3-phosphate => 1-octadec-9-enoyl-sn-glycerol 3-phosphate + Triacylglycerol (18:1(9Z)/18:1(11Z)/18:1(9Z)) | cytosol | 2.3.1.158 | H6V961 | -
acyl-CoA: diacylglycerol acyltransferase (16:0) (arm) | 1,2-Diacyl-sn-glycerol (1-(9Z)-octadecenoyl,2-(11Z)-octadecenoyl, 18:1(9Z)/18:1(11Z)) + Palmitoyl-CoA (n-C16:0CoA) => pmet_ACOADAGAT1819Z18111Z160 | cytosol | - | A0A2K3E7S4 or R9YW17 or A8IXB2 or A8J110 or A8INZ7 or A0A2K3E0F5 | -
acyl-CoA: diacylglycerol acyltransferase (16:0) (No1) | 0.00030193 prot_A0A2K3E7S4 + pmet_ACOADAGAT1819Z18111Z160 => Coenzyme A + Triacylglycerol (18:1(9Z)/18:1(11Z)/16:0) | cytosol | - | A0A2K3E7S4 | -
acyl-CoA: diacylglycerol acyltransferase (16:0) (No2) | 7.1408e-08 prot_R9YW17 + pmet_ACOADAGAT1819Z18111Z160 => Coenzyme A + Triacylglycerol (18:1(9Z)/18:1(11Z)/16:0) | cytosol | - | R9YW17 | -
acyl-CoA: diacylglycerol acyltransferase (16:0) (No3) | 7.1408e-08 prot_A8IXB2 + pmet_ACOADAGAT1819Z18111Z160 => Coenzyme A + Triacylglycerol (18:1(9Z)/18:1(11Z)/16:0) | cytosol | - | A8IXB2 | -
acyl-CoA: diacylglycerol acyltransferase (16:0) (No4) | 7.1408e-08 prot_A8J110 + pmet_ACOADAGAT1819Z18111Z160 => Coenzyme A + Triacylglycerol (18:1(9Z)/18:1(11Z)/16:0) | cytosol | - | A8J110 | -
acyl-CoA: diacylglycerol acyltransferase (16:0) (No5) | 7.1408e-08 prot_A8INZ7 + pmet_ACOADAGAT1819Z18111Z160 => Coenzyme A + Triacylglycerol (18:1(9Z)/18:1(11Z)/16:0) | cytosol | - | A8INZ7 | -
acyl-CoA: diacylglycerol acyltransferase (16:0) (No6) | 7.1408e-08 prot_A0A2K3E0F5 + pmet_ACOADAGAT1819Z18111Z160 => Coenzyme A + Triacylglycerol (18:1(9Z)/18:1(11Z)/16:0) | cytosol | - | A0A2K3E0F5 | -
acyl-CoA: diacylglycerol acyltransferase (18:0) (arm) | 1,2-Diacyl-sn-glycerol (1-(9Z)-octadecenoyl,2-(11Z)-octadecenoyl, 18:1(9Z)/18:1(11Z)) + octadecanoyl-coa => pmet_ACOADAGAT1819Z18111Z180 | cytosol | - | A0A2K3E7S4 or R9YW17 or A8IXB2 or A8J110 or A8INZ7 or A0A2K3E0F5 | -
acyl-CoA: diacylglycerol acyltransferase (18:0) (No1) | 0.00030193 prot_A0A2K3E7S4 + pmet_ACOADAGAT1819Z18111Z180 => Coenzyme A + Triacylglycerol (18:1(9Z)/18:1(11Z)/18:0) | cytosol | - | A0A2K3E7S4 | -
triacylglycerol acylhydrolase (18:1(9Z)/18:1(11Z)/18:0) (arm) | H2O + Triacylglycerol (18:1(9Z)/18:1(11Z)/18:0) => pmet_TAGAH1819Z18111Z180 | cytosol | - | A0A2K3E4U8 or A0A2K3DV73 or A0A2K3CX99 or A0A2K3CXJ3 or A8J056 or A0A2K3DYG4 or A0A2K3DSP4 or A0A2K3DNL2 or A0A2K3DJA9 or A0A2K3D712 or A0A2K3D710 or A0A2K3D3D3 or A0A2K3CNS0 or A0A2K3CNU4 or A0A2K3DJ66 | -
triacylglycerol acylhydrolase (18:1(9Z)/18:1(11Z)/18:0) (No1) | 2.7778e-07 prot_A0A2K3E4U8 + pmet_TAGAH1819Z18111Z180 => 1,2-Diacyl-sn-glycerol (1-(9Z)-octadecenoyl,2-(11Z)-octadecenoyl, 18:1(9Z)/18:1(11Z)) + H+ + octadecanoate (n-C18:0) | cytosol | - | A0A2K3E4U8 | -
acyl-CoA: diacylglycerol acyltransferase (18:1(11Z)) (arm) | 1,2-Diacyl-sn-glycerol (1-(9Z)-octadecenoyl,2-(11Z)-octadecenoyl, 18:1(9Z)/18:1(11Z)) + (11Z)-octadecenoyl-coa => pmet_ACOADAGAT1819Z18111Z18111Z | cytosol | - | A0A2K3E7S4 or R9YW17 or A8IXB2 or A8J110 or A8INZ7 or A0A2K3E0F5 | -
acyl-CoA: diacylglycerol acyltransferase (18:1(11Z)) (No1) | 0.00030193 prot_A0A2K3E7S4 + pmet_ACOADAGAT1819Z18111Z18111Z => Coenzyme A + Triacylglycerol (18:1(9Z)/18:1(11Z)/18:1(11Z)) | cytosol | - | A0A2K3E7S4 | -
acyl-CoA: diacylglycerol acyltransferase (18:1(11Z)) (No2) | 7.1408e-08 prot_R9YW17 + pmet_ACOADAGAT1819Z18111Z18111Z => Coenzyme A + Triacylglycerol (18:1(9Z)/18:1(11Z)/18:1(11Z)) | cytosol | - | R9YW17 | -
acyl-CoA: diacylglycerol acyltransferase (18:1(11Z)) (No3) | 7.1408e-08 prot_A8IXB2 + pmet_ACOADAGAT1819Z18111Z18111Z => Coenzyme A + Triacylglycerol (18:1(9Z)/18:1(11Z)/18:1(11Z)) | cytosol | - | A8IXB2 | -
acyl-CoA: diacylglycerol acyltransferase (18:1(11Z)) (No4) | 7.1408e-08 prot_A8J110 + pmet_ACOADAGAT1819Z18111Z18111Z => Coenzyme A + Triacylglycerol (18:1(9Z)/18:1(11Z)/18:1(11Z)) | cytosol | - | A8J110 | -
acyl-CoA: diacylglycerol acyltransferase (18:1(11Z)) (No5) | 7.1408e-08 prot_A8INZ7 + pmet_ACOADAGAT1819Z18111Z18111Z => Coenzyme A + Triacylglycerol (18:1(9Z)/18:1(11Z)/18:1(11Z)) | cytosol | - | A8INZ7 | -
acyl-CoA: diacylglycerol acyltransferase (18:1(11Z)) (No6) | 7.1408e-08 prot_A0A2K3E0F5 + pmet_ACOADAGAT1819Z18111Z18111Z => Coenzyme A + Triacylglycerol (18:1(9Z)/18:1(11Z)/18:1(11Z)) | cytosol | - | A0A2K3E0F5 | -
acyl-CoA: diacylglycerol acyltransferase (18:3(5Z,9Z,12Z)) (arm) | 1,2-Diacyl-sn-glycerol (1-(9Z)-octadecenoyl,2-(11Z)-octadecenoyl, 18:1(9Z)/18:1(11Z)) + pinolenyl-coa => pmet_ACOADAGAT1819Z18111Z1835Z9Z12Z | cytosol | - | A0A2K3E7S4 or R9YW17 or A8IXB2 or A8J110 or A8INZ7 or A0A2K3E0F5 | -
acyl-CoA: diacylglycerol acyltransferase (18:3(5Z,9Z,12Z)) (No1) | 0.00030193 prot_A0A2K3E7S4 + pmet_ACOADAGAT1819Z18111Z1835Z9Z12Z => Coenzyme A + Triacylglycerol (18:1(9Z)/18:1(11Z)/18:3(5Z,9Z,12Z)) | cytosol | - | A0A2K3E7S4 | -
triacylglycerol acylhydrolase (18:1(9Z)/18:1(11Z)/18:3(5Z,9Z,12Z)) (arm) | H2O + Triacylglycerol (18:1(9Z)/18:1(11Z)/18:3(5Z,9Z,12Z)) => pmet_TAGAH1819Z18111Z1835Z9Z12Z | cytosol | - | A0A2K3E4U8 or A0A2K3DV73 or A0A2K3CX99 or A0A2K3CXJ3 or A8J056 or A0A2K3DYG4 or A0A2K3DSP4 or A0A2K3DNL2 or A0A2K3DJA9 or A0A2K3D712 or A0A2K3D710 or A0A2K3D3D3 or A0A2K3CNS0 or A0A2K3CNU4 or A0A2K3DJ66 | -
triacylglycerol acylhydrolase (18:1(9Z)/18:1(11Z)/18:3(5Z,9Z,12Z)) (No1) | 2.7778e-07 prot_A0A2K3E4U8 + pmet_TAGAH1819Z18111Z1835Z9Z12Z => 1,2-Diacyl-sn-glycerol (1-(9Z)-octadecenoyl,2-(11Z)-octadecenoyl, 18:1(9Z)/18:1(11Z)) + H+ + pinolenic acid (18:3(5Z,9Z,12Z)) | cytosol | - | A0A2K3E4U8 | -
acyl-CoA: diacylglycerol acyltransferase (18:4(5Z,9Z,12Z,15Z)) (arm) | 1,2-Diacyl-sn-glycerol (1-(9Z)-octadecenoyl,2-(11Z)-octadecenoyl, 18:1(9Z)/18:1(11Z)) + coniferonyl-coa => pmet_ACOADAGAT1819Z18111Z1845Z9Z12Z15Z | cytosol | - | A0A2K3E7S4 or R9YW17 or A8IXB2 or A8J110 or A8INZ7 or A0A2K3E0F5 | -
acyl-CoA: diacylglycerol acyltransferase (18:4(5Z,9Z,12Z,15Z)) (No1) | 0.00030193 prot_A0A2K3E7S4 + pmet_ACOADAGAT1819Z18111Z1845Z9Z12Z15Z => Coenzyme A + Triacylglycerol (18:1(9Z)/18:1(11Z)/18:4(5Z,9Z,12Z,15Z)) | cytosol | - | A0A2K3E7S4 | -
triacylglycerol acylhydrolase (18:1(9Z)/18:1(11Z)/18:4(5Z,9Z,12Z,15Z)) (arm) | H2O + Triacylglycerol (18:1(9Z)/18:1(11Z)/18:4(5Z,9Z,12Z,15Z)) => pmet_TAGAH1819Z18111Z1845Z9Z12Z15Z | cytosol | - | A0A2K3E4U8 or A0A2K3DV73 or A0A2K3CX99 or A0A2K3CXJ3 or A8J056 or A0A2K3DYG4 or A0A2K3DSP4 or A0A2K3DNL2 or A0A2K3DJA9 or A0A2K3D712 or A0A2K3D710 or A0A2K3D3D3 or A0A2K3CNS0 or A0A2K3CNU4 or A0A2K3DJ66 | -
triacylglycerol acylhydrolase (18:1(9Z)/18:1(11Z)/18:4(5Z,9Z,12Z,15Z)) (No1) | 2.7778e-07 prot_A0A2K3E4U8 + pmet_TAGAH1819Z18111Z1845Z9Z12Z15Z => 1,2-Diacyl-sn-glycerol (1-(9Z)-octadecenoyl,2-(11Z)-octadecenoyl, 18:1(9Z)/18:1(11Z)) + coniferonic acid (18:4(5Z,9Z,12Z,15Z)) | cytosol | - | A0A2K3E4U8 | -
1,2-diacyl-sn-glycerol acylhydrolase (18:1(9Z)/18:1(11Z)) (arm) | 1,2-Diacyl-sn-glycerol (1-(9Z)-octadecenoyl,2-(11Z)-octadecenoyl, 18:1(9Z)/18:1(11Z)) + H2O => pmet_DAGAH1819Z18111Z | cytosol | - | A0A2K3E4U8 or A0A2K3DV73 or A0A2K3CX99 or A0A2K3CXJ3 or A8J056 or A0A2K3DYG4 or A0A2K3DSP4 or A0A2K3DNL2 or A0A2K3DJA9 or A0A2K3D712 or A0A2K3D710 or A0A2K3D3D3 or A0A2K3CNS0 or A0A2K3CNU4 or A0A2K3DJ66 | -
1,2-diacyl-sn-glycerol acylhydrolase (18:1(9Z)/18:1(11Z)) (No1) | 2.7778e-07 prot_A0A2K3E4U8 + pmet_DAGAH1819Z18111Z => H+ + 1-monoacylglycerol (18:1(9Z)) + octadecenoate (18:1(11Z)) | cytosol | - | A0A2K3E4U8 | -
1-acylglycerol acylhydrolase (18:1(9Z)) | H2O + 1-monoacylglycerol (18:1(9Z)) => Glycerol + H+ + octadecenoate (18:1(9Z)) | cytosol | 3.1.1.23 | A8HQA9 or A8HMD4 | -
1,2-diacyl-sn-glycerol acylhydrolase (18:1(9Z)/18:1(11Z)) (No2) | 2.7778e-07 prot_A0A2K3DV73 + pmet_DAGAH1819Z18111Z => H+ + 1-monoacylglycerol (18:1(9Z)) + octadecenoate (18:1(11Z)) | cytosol | - | A0A2K3DV73 | -
1,2-diacyl-sn-glycerol acylhydrolase (18:1(9Z)/18:1(11Z)) (No3) | 2.7778e-07 prot_A0A2K3CX99 + pmet_DAGAH1819Z18111Z => H+ + 1-monoacylglycerol (18:1(9Z)) + octadecenoate (18:1(11Z)) | cytosol | - | A0A2K3CX99 | -
1,2-diacyl-sn-glycerol acylhydrolase (18:1(9Z)/18:1(11Z)) (No4) | 2.7778e-07 prot_A0A2K3CXJ3 + pmet_DAGAH1819Z18111Z => H+ + 1-monoacylglycerol (18:1(9Z)) + octadecenoate (18:1(11Z)) | cytosol | - | A0A2K3CXJ3 | -
1,2-diacyl-sn-glycerol acylhydrolase (18:1(9Z)/18:1(11Z)) (No5) | 2.7778e-07 prot_A8J056 + pmet_DAGAH1819Z18111Z => H+ + 1-monoacylglycerol (18:1(9Z)) + octadecenoate (18:1(11Z)) | cytosol | - | A8J056 | -
1,2-diacyl-sn-glycerol acylhydrolase (18:1(9Z)/18:1(11Z)) (No6) | 2.7778e-07 prot_A0A2K3DYG4 + pmet_DAGAH1819Z18111Z => H+ + 1-monoacylglycerol (18:1(9Z)) + octadecenoate (18:1(11Z)) | cytosol | - | A0A2K3DYG4 | -
1,2-diacyl-sn-glycerol acylhydrolase (18:1(9Z)/18:1(11Z)) (No7) | 2.7778e-07 prot_A0A2K3DSP4 + pmet_DAGAH1819Z18111Z => H+ + 1-monoacylglycerol (18:1(9Z)) + octadecenoate (18:1(11Z)) | cytosol | - | A0A2K3DSP4 | -
1,2-diacyl-sn-glycerol acylhydrolase (18:1(9Z)/18:1(11Z)) (No8) | 2.7778e-07 prot_A0A2K3DNL2 + pmet_DAGAH1819Z18111Z => H+ + 1-monoacylglycerol (18:1(9Z)) + octadecenoate (18:1(11Z)) | cytosol | - | A0A2K3DNL2 | -
1,2-diacyl-sn-glycerol acylhydrolase (18:1(9Z)/18:1(11Z)) (No9) | 2.7778e-07 prot_A0A2K3DJA9 + pmet_DAGAH1819Z18111Z => H+ + 1-monoacylglycerol (18:1(9Z)) + octadecenoate (18:1(11Z)) | cytosol | - | A0A2K3DJA9 | -
1,2-diacyl-sn-glycerol acylhydrolase (18:1(9Z)/18:1(11Z)) (No10) | 2.7778e-07 prot_A0A2K3D712 + pmet_DAGAH1819Z18111Z => H+ + 1-monoacylglycerol (18:1(9Z)) + octadecenoate (18:1(11Z)) | cytosol | - | A0A2K3D712 | -
1,2-diacyl-sn-glycerol acylhydrolase (18:1(9Z)/18:1(11Z)) (No11) | 2.7778e-07 prot_A0A2K3D710 + pmet_DAGAH1819Z18111Z => H+ + 1-monoacylglycerol (18:1(9Z)) + octadecenoate (18:1(11Z)) | cytosol | - | A0A2K3D710 | -
1,2-diacyl-sn-glycerol acylhydrolase (18:1(9Z)/18:1(11Z)) (No12) | 2.7778e-07 prot_A0A2K3D3D3 + pmet_DAGAH1819Z18111Z => H+ + 1-monoacylglycerol (18:1(9Z)) + octadecenoate (18:1(11Z)) | cytosol | - | A0A2K3D3D3 | -
1,2-diacyl-sn-glycerol acylhydrolase (18:1(9Z)/18:1(11Z)) (No13) | 2.7778e-07 prot_A0A2K3CNS0 + pmet_DAGAH1819Z18111Z => H+ + 1-monoacylglycerol (18:1(9Z)) + octadecenoate (18:1(11Z)) | cytosol | - | A0A2K3CNS0 | -
1,2-diacyl-sn-glycerol acylhydrolase (18:1(9Z)/18:1(11Z)) (No14) | 2.7778e-07 prot_A0A2K3CNU4 + pmet_DAGAH1819Z18111Z => H+ + 1-monoacylglycerol (18:1(9Z)) + octadecenoate (18:1(11Z)) | cytosol | - | A0A2K3CNU4 | -
1,2-diacyl-sn-glycerol acylhydrolase (18:1(9Z)/18:1(11Z)) (No15) | 2.7778e-07 prot_A0A2K3DJ66 + pmet_DAGAH1819Z18111Z => H+ + 1-monoacylglycerol (18:1(9Z)) + octadecenoate (18:1(11Z)) | cytosol | - | A0A2K3DJ66 | -
diacylglycerol kinase (18:1(9Z)/18:1(11Z)) (arm) | 1,2-Diacyl-sn-glycerol (1-(9Z)-octadecenoyl,2-(11Z)-octadecenoyl, 18:1(9Z)/18:1(11Z)) + ATP => pmet_DAGK1819Z18111Z | cytosol | - | A0A2K3DIF0 or A0A2K3DJB5 | -
diacylglycerol kinase (18:1(9Z)/18:1(11Z)) (No1) | 1.2077e-05 prot_A0A2K3DIF0 + pmet_DAGK1819Z18111Z => ADP + H+ + 1-(9Z)-octadecenoyl,2-(11Z)-octadecenoyl-sn-glycerol 3-phosphate | cytosol | - | A0A2K3DIF0 | -
phospholipid: diacylglycerol acyltransferase (18:1(11Z)) | 1,2-Diacyl-sn-glycerol (1,2-di-(9Z)-octadecenoyl, 18:1(9Z)/18:1(9Z)) + 1-(9Z)-octadecenoyl,2-(11Z)-octadecenoyl-sn-glycerol 3-phosphate => 1-octadec-9-enoyl-sn-glycerol 3-phosphate + Triacylglycerol (18:1(9Z)/18:1(9Z)/18:1(11Z)) | cytosol | 2.3.1.158 | H6V961 | -
triacylglycerol acylhydrolase (18:1(9Z)/18:1(9Z)/18:1(11Z)) (arm) | H2O + Triacylglycerol (18:1(9Z)/18:1(9Z)/18:1(11Z)) => pmet_TAGAH1819Z1819Z18111Z | cytosol | - | A0A2K3E4U8 or A0A2K3DV73 or A0A2K3CX99 or A0A2K3CXJ3 or A8J056 or A0A2K3DYG4 or A0A2K3DSP4 or A0A2K3DNL2 or A0A2K3DJA9 or A0A2K3D712 or A0A2K3D710 or A0A2K3D3D3 or A0A2K3CNS0 or A0A2K3CNU4 or A0A2K3DJ66 | -
triacylglycerol acylhydrolase (18:1(9Z)/18:1(9Z)/18:1(11Z)) (No1) | 2.7778e-07 prot_A0A2K3E4U8 + pmet_TAGAH1819Z1819Z18111Z => 1,2-Diacyl-sn-glycerol (1,2-di-(9Z)-octadecenoyl, 18:1(9Z)/18:1(9Z)) + H+ + octadecenoate (18:1(11Z)) | cytosol | - | A0A2K3E4U8 | -
phospholipid: diacylglycerol acyltransferase (18:1(11Z)) | 1,2-Diacyl-sn-glycerol (1,2-di-(9Z)-octadecenoyl, 18:1(9Z)/18:1(9Z)) + 1-(11Z)-octadecenoyl,2-(11Z)-octadecenoyl-sn-glycerol 3-phosphate => 1-octadec-11-enoyl-sn-glycerol 3-phosphate + Triacylglycerol (18:1(9Z)/18:1(9Z)/18:1(11Z)) | cytosol | 2.3.1.158 | H6V961 | -
phospholipid: diacylglycerol acyltransferase (18:1(9Z)) | 1,2-Diacyl-sn-glycerol (1,2-di-(9Z)-octadecenoyl, 18:1(9Z)/18:1(9Z)) + 1-hexadecanoyl,2-(9Z)-octadecenoyl-sn-glycerol 3-phosphate => 1-hexadecanoyl-sn-glycerol 3-phosphate + Triacylglycerol (18:1(9Z)/18:1(9Z)/18:1(9Z)) | cytosol | 2.3.1.158 | H6V961 | -
triacylglycerol acylhydrolase (18:1(9Z)/18:1(9Z)/18:1(9Z)) (arm) | H2O + Triacylglycerol (18:1(9Z)/18:1(9Z)/18:1(9Z)) => pmet_TAGAH1819Z1819Z1819Z | cytosol | - | A0A2K3E4U8 or A0A2K3DV73 or A0A2K3CX99 or A0A2K3CXJ3 or A8J056 or A0A2K3DYG4 or A0A2K3DSP4 or A0A2K3DNL2 or A0A2K3DJA9 or A0A2K3D712 or A0A2K3D710 or A0A2K3D3D3 or A0A2K3CNS0 or A0A2K3CNU4 or A0A2K3DJ66 | -
triacylglycerol acylhydrolase (18:1(9Z)/18:1(9Z)/18:1(9Z)) (No1) | 2.7778e-07 prot_A0A2K3E4U8 + pmet_TAGAH1819Z1819Z1819Z => 1,2-Diacyl-sn-glycerol (1,2-di-(9Z)-octadecenoyl, 18:1(9Z)/18:1(9Z)) + H+ + octadecenoate (18:1(9Z)) | cytosol | - | A0A2K3E4U8 | -
phospholipid: diacylglycerol acyltransferase (18:1(9Z)) | 1,2-Diacyl-sn-glycerol (1,2-di-(9Z)-octadecenoyl, 18:1(9Z)/18:1(9Z)) + 1-octadecanoyl,2-(9Z)-octadecenoyl-sn-glycerol 3-phosphate => 1-octadecanoyl-sn-glycerol 3-phosphate + Triacylglycerol (18:1(9Z)/18:1(9Z)/18:1(9Z)) | cytosol | 2.3.1.158 | H6V961 | -
phospholipid: diacylglycerol acyltransferase (18:1(9Z)) | 1,2-Diacyl-sn-glycerol (1,2-di-(9Z)-octadecenoyl, 18:1(9Z)/18:1(9Z)) + 1-(11Z)-octadecenoyl,2-(9Z)-octadecenoyl-sn-glycerol 3-phosphate => 1-octadec-11-enoyl-sn-glycerol 3-phosphate + Triacylglycerol (18:1(9Z)/18:1(9Z)/18:1(9Z)) | cytosol | 2.3.1.158 | H6V961 | -
phospholipid: diacylglycerol acyltransferase (18:1(9Z)) | 1,2-Diacyl-sn-glycerol (1,2-di-(9Z)-octadecenoyl, 18:1(9Z)/18:1(9Z)) + 1,2-di-(9Z)-octadecenoyl-sn-glycerol 3-phosphate => 1-octadec-9-enoyl-sn-glycerol 3-phosphate + Triacylglycerol (18:1(9Z)/18:1(9Z)/18:1(9Z)) | cytosol | 2.3.1.158 | H6V961 | -